EXC-STARCH-N27 in an organism or community that the file does not name
Subsystem of filtered-Reactions.tbl (DriesClose/Validation-PaRMMoSaHN), a genome-scale metabolic model of an organism or community that the file does not name. It holds 9 reactions and 19 genes.

- H2O + ATP => Phosphate + H+ + ADP in the cytosol. ATP phosphohydrolase (protein-secreting) (EC 7.1.2.2, 3.6.3.14), encoded by (HFBJIN_02365 and HFBJIN_02375) or HFBJIN_01595 or HFBJIN_05650 or HFBJIN_06370 or HFBJIN_10895 or HFBJIN_11160 or HFBJIN_14435 or HFBJIN_14440 or HFBJIN_17135 or HFBJIN_17180.
- Starch <=> Dextrin in the cytosol. alpha-amylase (EC 3.2.1.1), encoded by HFBJIN_04085 or HFBJIN_07795 or HFBJIN_12075 or HFBJIN_24085.
- 3 H2O + starch (n=27, 3xalpha1-6, 23xalpha1-4)-e0 => Maltotridecaose-e0 + Maltooctaose-e0 + 2 Amylotriose in the extracellular space. Pullulanase (exo, acting on n27-Starch with 3 alpha1-4 bonds) (EC 3.2.1.41, 3.2.1.69), encoded by HFBJIN_21010.
- 3 H2O + Maltooctaose-e0 => 4 Maltose in the extracellular space. alpha or beta glcosidase (acting on maltooctaose) (EC 3.2.1.1), encoded by HFBJIN_04085 or HFBJIN_07795 or HFBJIN_12075 or HFBJIN_24085.
- H2O [cytosol] + ATP [cytosol] + Maltose [extracellular space] => Phosphate [cytosol] + H+ [cytosol] + ADP [cytosol] + Maltose [cytosol]. Maltose-ABC transport (EC 3.6.3.18, 3.6.3.19, 3.A.1.1.-), encoded by HFBJIN_05020 or HFBJIN_14970 or HFBJIN_25290.
- Maltotridecaose-e0 + 6 H2O => D-Glucose + 6 Maltose in the extracellular space. alpha or beta glcosidase (acting on maltotridecaose) (EC 3.2.1.1), encoded by HFBJIN_04085 or HFBJIN_07795 or HFBJIN_12075 or HFBJIN_24085.
- 3 H2O + starch (n=19, 3xalpha1-6, 15xalpha1-4)-e0 => 2 D-Glucose + Maltohexaose-e0 + Maltoundecaose-e0 in the extracellular space. Pullulanase (exo, acting on n19-Starch with 3 alpha1-4 bonds) (EC 3.2.1.41, 3.2.1.69), encoded by HFBJIN_21010.
- 5 H2O + Maltoundecaose-e0 => D-Glucose + 5 Maltose in the extracellular space. alpha or beta glcosidase (acting on maltoundecaose) (EC 3.2.1.1), encoded by HFBJIN_04085 or HFBJIN_07795 or HFBJIN_12075 or HFBJIN_24085.
- 2 H2O + Maltohexaose-e0 => 3 Maltose in the extracellular space. alpha or beta glcosidase (acting on maltohexose) (EC 3.2.1.1), encoded by HFBJIN_04085 or HFBJIN_07795 or HFBJIN_12075 or HFBJIN_24085.

Genes: HFBJIN_02365, HFBJIN_02375, HFBJIN_01595, HFBJIN_05650, HFBJIN_06370, HFBJIN_10895, HFBJIN_11160, HFBJIN_14435, HFBJIN_14440, HFBJIN_17135, HFBJIN_17180, HFBJIN_05020, HFBJIN_14970, HFBJIN_25290, HFBJIN_04085, HFBJIN_07795, HFBJIN_12075, HFBJIN_24085, HFBJIN_21010